One subsystem of KBase model GCF_002215215.1, a genome-scale metabolic model of Granulosicoccus antarcticus IMCC3135: 17 reactions and 26 genes.
The model file names no subsystems; reactions are grouped by the subsystem or pathway that their identifiers have in BiGG, VMH, KEGG or MetaCyc, so a group may be only a fragment of its pathway.

reaction | equation | compartment | EC | gene rule | PMID
ATP:D-ribose 5-phosphotransferase | ATP + D-Ribose <=> ADP + H+ + ribose-5-phosphate | cytosol | 2.7.1.15 | IMCC3135_RS21370 and IMCC3135_RS26705 and IMCC3135_RS27330 and IMCC3135_RS32270 | -
D-ribose-5-phosphate aldose-ketose-isomerase | ribose-5-phosphate <=> D-Ribulose5-phosphate | cytosol | 5.3.1.6 | IMCC3135_RS29325 | -
D-Ribulose-5-phosphate 3-epimerase | D-Ribulose5-phosphate <=> D-Xylulose5-phosphate | cytosol | 5.1.3.1 | IMCC3135_RS04480 | -
D-Xylulose 5-phosphate D-glyceraldehyde-3-phosphate-lyase (adding phosphate; acetyl-phosphate-forming) | Phosphate + D-Xylulose5-phosphate => H2O + Glyceraldehyde3-phosphate + Acetylphosphate | cytosol | 4.1.2.22, 4.1.2.9 | IMCC3135_RS17540 and IMCC3135_RS10620 | -
2-dehydro-3-deoxy-D-gluconate-6-phosphate D-glyceraldehyde-3-phosphate-lyase | 2-Keto-3-deoxy-6-phosphogluconate <=> Pyruvate + Glyceraldehyde3-phosphate | cytosol | 4.1.2.-, 4.1.2.14 | IMCC3135_RS14140 | -
sedoheptulose-7-phosphate:D-glyceraldehyde-3-phosphate glyceronetransferase | Glyceraldehyde3-phosphate + Sedoheptulose7-phosphate <=> D-fructose-6-phosphate + D-Erythrose4-phosphate | cytosol | 2.2.1.2 | IMCC3135_RS19195 and IMCC3135_RS05790 | -
2-deoxy-D-ribose-5-phosphate acetaldehyde-lyase (D-glyceraldehyde-3-phosphate-forming) | deoxyribose-5-phosphate <=> Acetaldehyde + Glyceraldehyde3-phosphate | cytosol | 4.1.2.4 | IMCC3135_RS21380 | -
Sedoheptulose-7-phosphate:D-glyceraldehyde-3-phosphate glycolaldehyde transferase | Glyceraldehyde3-phosphate + Sedoheptulose7-phosphate <=> ribose-5-phosphate + D-Xylulose5-phosphate | cytosol | 2.2.1.1 | IMCC3135_RS07355 | -
ATP:D-ribose-5-phosphate diphosphotransferase | ATP + ribose-5-phosphate <=> AMP + H+ + PRPP | cytosol | 2.7.6.1 | IMCC3135_RS10530 | -
ATP:2-dehydro-3-deoxy-D-gluconate 6-phosphotransferase | ATP + 2-keto-3-deoxygluconate <=> ADP + H+ + 2-Keto-3-deoxy-6-phosphogluconate | cytosol | 2.7.1.178, 2.7.1.45 | IMCC3135_RS05960 | -
Deoxyribokinase | ADP + H+ + deoxyribose-5-phosphate <=> ATP + Thyminose | cytosol | 2.7.1.15 | IMCC3135_RS21370 and IMCC3135_RS26705 and IMCC3135_RS27330 and IMCC3135_RS32270 | -
beta-D-Glucose-6-phosphate:NADP+ 1-oxoreductase | NADP + beta-D-Glucose 6-phosphate <=> NADPH + H+ + 6-phospho-D-glucono-1-5-lactone | cytosol | 1.1.1.49 | IMCC3135_RS14150 and IMCC3135_RS08085 | -
6-Phospho-D-glucono-1,5-lactone lactonohydrolase | H2O + 6-phospho-D-glucono-1-5-lactone => H+ + 6-Phospho-D-gluconate | cytosol | 3.1.1.31 | IMCC3135_RS14155 | -
6-Phospho-D-gluconate hydro-lyase(2-dehydro-3-deoxy-6-phospho-D-gluconate-forming) | 6-Phospho-D-gluconate => H2O + 2-Keto-3-deoxy-6-phosphogluconate | cytosol | 4.2.1.12 | IMCC3135_RS14145 | -
6-Phospho-D-gluconate:NADP+ 2-oxidoreductase (decarboxylating) | NADP + 6-Phospho-D-gluconate => NADPH + CO2 + D-Ribulose5-phosphate | cytosol | 1.1.1.351, 1.1.1.44 | IMCC3135_RS10690 and IMCC3135_RS00775 | -
ATP:D-Gluconate 6-phosphotransferase | ATP + GLCN <=> ADP + H+ + 6-Phospho-D-gluconate | cytosol | 2.7.1.12 | IMCC3135_RS05590 and IMCC3135_RS00795 | -
D-Glucono-1,5-lactone lactonohydrolase | H2O + Gluconolactone => H+ + GLCN | cytosol | 3.1.1.17 | IMCC3135_RS20630 and IMCC3135_RS00800 and IMCC3135_RS09445 | -

Genes: IMCC3135_RS14140, IMCC3135_RS29325, IMCC3135_RS21370, IMCC3135_RS26705, IMCC3135_RS27330, IMCC3135_RS32270, IMCC3135_RS14145, IMCC3135_RS05960, IMCC3135_RS04480, IMCC3135_RS14155, IMCC3135_RS19195, IMCC3135_RS05790, IMCC3135_RS21380, IMCC3135_RS10530, IMCC3135_RS10690, IMCC3135_RS00775, IMCC3135_RS17540, IMCC3135_RS10620, IMCC3135_RS07355, IMCC3135_RS05590, IMCC3135_RS00795, IMCC3135_RS14150, IMCC3135_RS08085, IMCC3135_RS20630, IMCC3135_RS00800, IMCC3135_RS09445

Subsystem: Pentose phosphate pathway